Cell Envelope Biosynthesis in Escherichia coli str. K-12 substr. MG1655
Subsystem of galaerobicNH4 (SBRG/MetPath), a genome-scale metabolic model of Escherichia coli str. K-12 substr. MG1655. It holds 134 reactions and 53 genes.

- Acetoacetyl-ACP + H+ + NADPH <=> (3R)-3-Hydroxyacyl-[acyl-carrier protein] + NADP+ in the cytosol. 3-oxoacyl-[acyl-carrier-protein] reductase (n-C4:0) (EC 1.1.1.100), encoded by fabG.
- (3R)-3-Hydroxyacyl-[acyl-carrier protein] => But-2-enoyl-[acyl-carrier protein] + H2O in the cytosol. 3-hydroxyacyl-[acyl-carrier-protein] dehydratase (n-C4:0) (EC 4.2.1.58), encoded by fabA or fabZ.
- But-2-enoyl-[acyl-carrier protein] + H+ + NADH => Butyryl-ACP (n-C4:0ACP) + NAD+ in the cytosol. Enoyl-[acyl-carrier-protein] reductase (NADH) (n-C4:0) (EC 2.3.1.-), encoded by fabI.
- Butyryl-ACP (n-C4:0ACP) + H+ + Malonyl-[acyl-carrier protein] => 3-Oxohexanoyl-[acyl-carrier protein] + Acyl carrier protein + CO2 in the cytosol. 3-oxoacyl-[acyl-carrier-protein] synthase (n-C6:0) (EC 2.3.1.86), encoded by fabF or fabB.
- 3-Oxohexanoyl-[acyl-carrier protein] + H+ + NADPH <=> (R)-3-Hydroxyhexanoyl-[acyl-carrier protein] + NADP+ in the cytosol. 3-oxoacyl-[acyl-carrier-protein] reductase (n-C6:0) (EC 1.1.1.100, 2.3.1.-, 2.3.1.85), encoded by fabG.
- (R)-3-Hydroxyhexanoyl-[acyl-carrier protein] => H2O + Trans-Hex-2-enoyl-[acyl-carrier protein] in the cytosol. 3-hydroxyacyl-[acyl-carrier-protein] dehydratase (n-C6:0) (EC 2.3.1.-, 2.3.1.85, 2.3.1.86), encoded by fabA or fabZ.
- H+ + NADH + Trans-Hex-2-enoyl-[acyl-carrier protein] => Hexanoyl-ACP (n-C6:0ACP) + NAD+ in the cytosol. Enoyl-[acyl-carrier-protein] reductase (NADH) (n-C6:0) (EC 2.3.1.-), encoded by fabI.
- H+ + Hexanoyl-ACP (n-C6:0ACP) + Malonyl-[acyl-carrier protein] => 3-Oxooctanoyl-[acyl-carrier protein] + Acyl carrier protein + CO2 in the cytosol. 3-oxoacyl-[acyl-carrier-protein] synthase (n-C8:0) (EC 2.3.1.86), encoded by fabB or fabF.
- 3-Oxooctanoyl-[acyl-carrier protein] + H+ + NADPH <=> (R)-3-Hydroxyoctanoyl-[acyl-carrier protein] + NADP+ in the cytosol. 3-oxoacyl-[acyl-carrier-protein] reductase (n-C8:0) (EC 1.1.1.100, 2.3.1.-, 2.3.1.85), encoded by fabG.
- (R)-3-Hydroxyoctanoyl-[acyl-carrier protein] => H2O + Trans-Oct-2-enoyl-[acyl-carrier protein] in the cytosol. 3-hydroxyacyl-[acyl-carrier-protein] dehydratase (n-C8:0) (EC 2.3.1.-, 2.3.1.85, 2.3.1.86), encoded by fabA or fabZ.
- H+ + NADH + Trans-Oct-2-enoyl-[acyl-carrier protein] => NAD+ + Octanoyl-ACP (n-C8:0ACP) in the cytosol. Enoyl-[acyl-carrier-protein] reductase (NADH) (n-C8:0) (EC 2.3.1.-), encoded by fabI.
- H+ + Malonyl-[acyl-carrier protein] + Octanoyl-ACP (n-C8:0ACP) => 3-Oxodecanoyl-[acyl-carrier protein] + Acyl carrier protein + CO2 in the cytosol. 3-oxoacyl-[acyl-carrier-protein] synthase (n-C10:0) (EC 2.3.1.86), encoded by fabB or fabF.
- 3-Oxodecanoyl-[acyl-carrier protein] + H+ + NADPH <=> (R)-3-Hydroxydecanoyl-[acyl-carrier protein] + NADP+ in the cytosol. 3-oxoacyl-[acyl-carrier-protein] reductase (n-C10:0) (EC 1.1.1.100, 2.3.1.-, 2.3.1.85), encoded by fabG.
- (R)-3-Hydroxydecanoyl-[acyl-carrier protein] => H2O + Trans-Dec-2-enoyl-[acyl-carrier protein] in the cytosol. 3-hydroxyacyl-[acyl-carrier-protein] dehydratase (n-C10:0) (EC 2.3.1.-, 2.3.1.85, 2.3.1.86), encoded by fabA or fabZ.
- H+ + NADH + Trans-Dec-2-enoyl-[acyl-carrier protein] => Decanoyl-ACP (n-C10:0ACP) + NAD+ in the cytosol. Enoyl-[acyl-carrier-protein] reductase (NADH) (n-C10:0) (EC 2.3.1.-), encoded by fabI.
- Decanoyl-ACP (n-C10:0ACP) + H+ + Malonyl-[acyl-carrier protein] => 3-Oxododecanoyl-[acyl-carrier protein] + Acyl carrier protein + CO2 in the cytosol. 3-oxoacyl-[acyl-carrier-protein] synthase (n-C12:0) (EC 2.3.1.86), encoded by fabF or fabB.
- 3-Oxododecanoyl-[acyl-carrier protein] + H+ + NADPH <=> (R)-3-Hydroxydodecanoyl-[acyl-carrier protein] + NADP+ in the cytosol. 3-oxoacyl-[acyl-carrier-protein] reductase (n-C12:0) (EC 1.1.1.100, 2.3.1.-, 2.3.1.85), encoded by fabG.
- (R)-3-Hydroxydodecanoyl-[acyl-carrier protein] => H2O + Trans-Dodec-2-enoyl-[acyl-carrier protein] in the cytosol. 3-hydroxyacyl-[acyl-carrier-protein] dehydratase (n-C12:0) (EC 2.3.1.-, 2.3.1.85, 2.3.1.86), encoded by fabZ or fabA.
- H+ + NADH + Trans-Dodec-2-enoyl-[acyl-carrier protein] => Dodecanoyl-ACP (n-C12:0ACP) + NAD+ in the cytosol. Enoyl-[acyl-carrier-protein] reductase (NADH) (n-C12:0) (EC 2.3.1.-), encoded by fabI.
- Dodecanoyl-ACP (n-C12:0ACP) + H+ + Malonyl-[acyl-carrier protein] => 3-Oxotetradecanoyl-[acyl-carrier protein] + Acyl carrier protein + CO2 in the cytosol. 3-oxoacyl-[acyl-carrier-protein] synthase (n-C14:0) (EC 2.3.1.86), encoded by fabB or fabF.
- 3-Oxotetradecanoyl-[acyl-carrier protein] + H+ + NADPH <=> (R)-3-Hydroxytetradecanoyl-[acyl-carrier protein] + NADP+ in the cytosol. 3-oxoacyl-[acyl-carrier-protein] reductase (n-C14:0) (EC 1.1.1.100, 2.3.1.-, 2.3.1.85), encoded by fabG.
- (R)-3-Hydroxytetradecanoyl-[acyl-carrier protein] => H2O + Trans-Tetradec-2-enoyl-[acyl-carrier protein] in the cytosol. 3-hydroxyacyl-[acyl-carrier-protein] dehydratase (n-C14:0) (EC 2.3.1.-, 2.3.1.85, 2.3.1.86), encoded by fabA or fabZ.
- H+ + NADH + Trans-Tetradec-2-enoyl-[acyl-carrier protein] => Myristoyl-ACP (n-C14:0ACP) + NAD+ in the cytosol. Enoyl-[acyl-carrier-protein] reductase (NADH) (n-C14:0) (EC 2.3.1.-), encoded by fabI.
- H+ + Malonyl-[acyl-carrier protein] + Myristoyl-ACP (n-C14:0ACP) => 3-Oxohexadecanoyl-[acyl-carrier protein] + Acyl carrier protein + CO2 in the cytosol. 3-oxoacyl-[acyl-carrier-protein] synthase (n-C16:0) (EC 2.3.1.86), encoded by fabB or fabF.
- 3-Oxohexadecanoyl-[acyl-carrier protein] + H+ + NADPH <=> R-3-hydroxypalmitoyl-[acyl-carrier protein] + NADP+ in the cytosol. 3-oxoacyl-[acyl-carrier-protein] reductase (n-C16:0) (EC 1.1.1.100, 2.3.1.-, 2.3.1.85), encoded by fabG.
- R-3-hydroxypalmitoyl-[acyl-carrier protein] => H2O + Trans-Hexadec-2-enoyl-[acyl-carrier protein] in the cytosol. 3-hydroxyacyl-[acyl-carrier-protein] dehydratase (n-C16:0) (EC 2.3.1.-, 2.3.1.85, 2.3.1.86), encoded by fabA or fabZ.
- H+ + NADH + Trans-Hexadec-2-enoyl-[acyl-carrier protein] => NAD+ + Palmitoyl-ACP (n-C16:0ACP) in the cytosol. Enoyl-[acyl-carrier-protein] reductase (NADH) (n-C16:0) (EC 1.3.1.9), encoded by fabI.
- H+ + Malonyl-[acyl-carrier protein] + Palmitoyl-ACP (n-C16:0ACP) => 3-Oxooctadecanoyl-[acyl-carrier protein] + Acyl carrier protein + CO2 in the cytosol. 3-oxoacyl-[acyl-carrier-protein] synthase (n-C18:0) (EC 2.3.1.41), encoded by fabF or fabB.
- 3-Oxooctadecanoyl-[acyl-carrier protein] + H+ + NADPH <=> (R)-3-Hydroxyoctadecanoyl-[acyl-carrier protein] + NADP+ in the cytosol. 3-oxoacyl-[acyl-carrier-protein] reductase (n-C18:0) (EC 1.1.1.100), encoded by fabG.
- (R)-3-Hydroxyoctadecanoyl-[acyl-carrier protein] => H2O + Trans-octadec-2-enoyl-[acyl-carrier protein] in the cytosol. 3-hydroxyacyl-[acyl-carrier-protein] dehydratase (n-C18:0) (EC 2.3.1.-, 4.2.1.-, 4.2.1.61), encoded by fabA or fabZ.
- H+ + NADH + Trans-octadec-2-enoyl-[acyl-carrier protein] => NAD+ + Octadecanoyl-ACP (n-C18:0ACP) in the cytosol. Enoyl-[acyl-carrier-protein] reductase (NADH) (n-C18:0) (EC 1.3.1.9), encoded by fabI.
- H+ + NADPH + Trans-octadec-2-enoyl-[acyl-carrier protein] => NADP+ + Octadecanoyl-ACP (n-C18:0ACP) in the cytosol. Enoyl-[acyl-carrier-protein] reductase (NADPH) (n-C18:0) (EC 1.3.1.10), encoded by fabI.
- Acyl carrier protein + ATP + Tetradecanoate (n-C14:0) => AMP + Myristoyl-ACP (n-C14:0ACP) + Diphosphate in the cytosol. Acyl-[acyl-carrier-protein] synthetase (n-C14:0) (EC 6.2.1.20), encoded by aas and acpP.
- H2O + Myristoyl-ACP (n-C14:0ACP) => Acyl carrier protein + H+ + Tetradecanoate (n-C14:0) in the cytosol. Fatty-acyl-ACP hydrolase (EC 3.1.2.14), encoded by acpH.
- Acyl carrier protein + ATP + Tetradecenoate (n-C14:1) => AMP + Diphosphate + Cis-tetradec-7-enoyl-[acyl-carrier protein] (n-C14:1) in the cytosol. Acyl-[acyl-carrier-protein] synthetase  (n-C14:1) (EC 6.2.1.20), encoded by aas and acpP.
- H+ + Malonyl-[acyl-carrier protein] + Cis-tetradec-7-enoyl-[acyl-carrier protein] (n-C14:1) => 3-oxo-cis-palm-9-eoyl-[acyl-carrier protein] + Acyl carrier protein + CO2 in the cytosol. 3-oxoacyl-[acyl-carrier-protein] synthase (n-C16:1) (EC 2.3.1.41), encoded by fabB.
- 3-oxo-cis-palm-9-eoyl-[acyl-carrier protein] + H+ + NADPH => (R)-3-hydroxy-cis-palm-9-eoyl-[acyl-carrier protein] + NADP+ in the cytosol. 3-oxoacyl-[acyl-carrier-protein] reductase (n-C16:1) (EC 1.1.1.100), encoded by fabG.
- (R)-3-hydroxy-cis-palm-9-eoyl-[acyl-carrier protein] => H2O + Trans-3-cis-9-palmitoleoyl-[acyl-carrier protein] in the cytosol. 3-hydroxyacyl-[acyl-carrier-protein] dehydratase (n-C16:1) (EC 4.2.1.61), encoded by fabZ or fabA.
- H+ + NADH + Trans-3-cis-9-palmitoleoyl-[acyl-carrier protein] => Cis-hexadec-9-enoyl-[acyl-carrier protein] (n-C16:1) + NAD+ in the cytosol. Enoyl-[acyl-carrier-protein] reductase (NADH) (n-C16:1) (EC 1.3.1.9), encoded by fabI.
- H+ + Cis-hexadec-9-enoyl-[acyl-carrier protein] (n-C16:1) + Malonyl-[acyl-carrier protein] => 3-oxo-cis-vacc-11-enoyl-[acyl-carrier protein] + Acyl carrier protein + CO2 in the cytosol. 3-oxoacyl-[acyl-carrier-protein] synthase (n-C18:1) (EC 2.3.1.179), encoded by fabF.
- 3-oxo-cis-vacc-11-enoyl-[acyl-carrier protein] + H+ + NADPH => (R)-3-hydroxy-cis-vacc-11-enoyl-[acyl-carrier protein] + NADP+ in the cytosol. 3-oxoacyl-[acyl-carrier-protein] reductase (n-C18:1) (EC 1.1.1.100), encoded by fabG.
- (R)-3-hydroxy-cis-vacc-11-enoyl-[acyl-carrier protein] => H2O + Trans-3-cis-11-vacceoyl-[acyl-carrier protein] in the cytosol. 3-hydroxyacyl-[acyl-carrier-protein] dehydratase (n-C18:1) (EC 4.2.1.61), encoded by fabA or fabZ.
- H+ + NADH + Trans-3-cis-11-vacceoyl-[acyl-carrier protein] => NAD+ + Cis-octadec-11-enoyl-[acyl-carrier protein] (n-C18:1) in the cytosol. Enoyl-[acyl-carrier-protein] reductase (NADH) (n-C18:1) (EC 1.3.1.9), encoded by fabI.
- H+ + NADPH + Trans-3-cis-11-vacceoyl-[acyl-carrier protein] => NADP+ + Cis-octadec-11-enoyl-[acyl-carrier protein] (n-C18:1) in the cytosol. Enoyl-[acyl-carrier-protein] reductase (NADPH) (n-C18:1) (EC 1.3.1.10), encoded by fabI.
- Acyl carrier protein + ATP + Hexadecanoate (n-C16:0) => AMP + Palmitoyl-ACP (n-C16:0ACP) + Diphosphate in the cytosol. Acyl-[acyl-carrier-protein] synthetase  (n-C16:0) (EC 6.2.1.20), encoded by aas and acpP.
- H2O + Palmitoyl-ACP (n-C16:0ACP) => Acyl carrier protein + H+ + Hexadecanoate (n-C16:0) in the cytosol. Fatty-acyl-ACP hydrolase (EC 3.1.2.14), encoded by acpH.
- Acyl carrier protein + ATP + Hexadecenoate (n-C16:1) => AMP + Cis-hexadec-9-enoyl-[acyl-carrier protein] (n-C16:1) + Diphosphate in the cytosol. Acyl-[acyl-carrier-protein] synthetase  (n-C16:1), encoded by aas and acpP.
- H2O + Cis-hexadec-9-enoyl-[acyl-carrier protein] (n-C16:1) => Acyl carrier protein + H+ + Hexadecenoate (n-C16:1) in the cytosol. Fatty-acyl-ACP hydrolase (EC 3.1.2.14), encoded by acpH.
- Acyl carrier protein + ATP + Octadecenoate (n-C18:1) => AMP + Cis-octadec-11-enoyl-[acyl-carrier protein] (n-C18:1) + Diphosphate in the cytosol. Acyl-[acyl-carrier-protein] synthetase  (n-C18:1), encoded by aas and acpP.
- Acyl carrier protein + ATP + Octadecanoate (n-C18:0) => AMP + Octadecanoyl-ACP (n-C18:0ACP) + Diphosphate in the cytosol. Acyl-[acyl-carrier-protein] synthetase  (n-C18:0) (EC 6.2.1.20), encoded by aas and acpP.
- Acyl carrier protein + ATP + Dodecanoate (n-C12:0) => AMP + Dodecanoyl-ACP (n-C12:0ACP) + Diphosphate in the cytosol. Acyl-[acyl-carrier-protein] synthetase  (n-C12:0) (EC 6.2.1.), encoded by aas and acpP.
- Dodecanoyl-ACP (n-C12:0ACP) + H2O => Acyl carrier protein + Dodecanoate (n-C12:0) + H+ in the cytosol. Fatty-acyl-ACP hydrolase (EC 3.1.2.21), encoded by acpH.
- Acyl carrier protein + ATP + Decanoate (n-C10:0) => AMP + Decanoyl-ACP (n-C10:0ACP) + Diphosphate in the cytosol. Acyl-[acyl-carrier-protein] synthetase  (n-C10:0) (EC 6.2.1.20), encoded by aas and acpP.
- Decanoyl-ACP (n-C10:0ACP) + H2O => Acyl carrier protein + Decanoate (n-C10:0) + H+ in the cytosol. Fatty-acyl-ACP hydrolase (EC 3.1.2.21), encoded by acpH.
- Acyl carrier protein + ATP + Octanoate (n-C8:0) => AMP + Octanoyl-ACP (n-C8:0ACP) + Diphosphate in the cytosol. Acyl-[acyl-carrier-protein] synthetase  (n-C8:0) (EC 6.2.1.), encoded by aas and acpP.
- H2O + Octanoyl-ACP (n-C8:0ACP) => Acyl carrier protein + H+ + Octanoate (n-C8:0) in the cytosol. Fatty-acyl-ACP hydrolase (EC 3.1.2.21), encoded by acpH.
- H+ + NADPH + Trans-3-cis-9-palmitoleoyl-[acyl-carrier protein] => Cis-hexadec-9-enoyl-[acyl-carrier protein] (n-C16:1) + NADP+ in the cytosol. Enoyl-[acyl-carrier-protein] reductase (NADPH) (n-C16:1) (EC 1.3.1.10), encoded by fabI.
- H2O + Cis-tetradec-7-enoyl-[acyl-carrier protein] (n-C14:1) => Acyl carrier protein + H+ + Tetradecenoate (n-C14:1) in the cytosol. Fatty-acyl-ACP hydrolase (EC 3.1.2.14), encoded by acpH.
- H+ + NADPH + Trans-Hexadec-2-enoyl-[acyl-carrier protein] => NADP+ + Palmitoyl-ACP (n-C16:0ACP) in the cytosol. Enoyl-[acyl-carrier-protein] reductase (NADPH) (n-C16:0) (EC 1.3.1.10), encoded by fabI.
- H+ + NADPH + Trans-Tetradec-2-enoyl-[acyl-carrier protein] => Myristoyl-ACP (n-C14:0ACP) + NADP+ in the cytosol. Enoyl-[acyl-carrier-protein] reductase (NADPH) (n-C14:0) (EC 2.3.1.86), encoded by fabI.
- H+ + NADPH + Trans-Dodec-2-enoyl-[acyl-carrier protein] => Dodecanoyl-ACP (n-C12:0ACP) + NADP+ in the cytosol. Enoyl-[acyl-carrier-protein] reductase (NADPH) (n-C12:0) (EC 2.3.1.86), encoded by fabI.
- H+ + NADPH + Trans-Dec-2-enoyl-[acyl-carrier protein] => Decanoyl-ACP (n-C10:0ACP) + NADP+ in the cytosol. Enoyl-[acyl-carrier-protein] reductase (NADPH) (n-C10:0) (EC 2.3.1.86), encoded by fabI.
- Trans-Dec-2-enoyl-[acyl-carrier protein] <=> Cis-dec-3-enoyl-[acyl-carrier protein] (n-C10:1) in the cytosol. Trans-2-decenoyl-ACP isomerase, encoded by fabA.
- Cis-dec-3-enoyl-[acyl-carrier protein] (n-C10:1) + H+ + Malonyl-[acyl-carrier protein] => 3-oxo-cis-dodec-5-enoyl-[acyl-carrier protein] + Acyl carrier protein + CO2 in the cytosol. 3-oxoacyl-[acyl-carrier-protein] synthase (n-C12:1) (EC 2.3.1.41), encoded by fabB.
- 3-oxo-cis-dodec-5-enoyl-[acyl-carrier protein] + H+ + NADPH => (R)-3-hydroxy-cis-dodec-5-enoyl-[acyl-carrier protein] + NADP+ in the cytosol. 3-oxoacyl-[acyl-carrier-protein] reductase (n-C12:1) (EC 1.1.1.100), encoded by fabG.
- (R)-3-hydroxy-cis-dodec-5-enoyl-[acyl-carrier protein] => H2O + Trans-3-cis-5-dodecenoyl-[acyl-carrier protein] in the cytosol. 3-hydroxyacyl-[acyl-carrier-protein] dehydratase (n-C12:1) (EC 4.2.1.61), encoded by fabZ or fabA.
- H+ + NADH + Trans-3-cis-5-dodecenoyl-[acyl-carrier protein] => Cis-dodec-5-enoyl-[acyl-carrier protein] (n-C12:1) + NAD+ in the cytosol. Enoyl-[acyl-carrier-protein] reductase (NADH) (n-C12:1) (EC 1.3.1.9), encoded by fabI.
- Cis-dodec-5-enoyl-[acyl-carrier protein] (n-C12:1) + H+ + Malonyl-[acyl-carrier protein] => 3-oxo-cis-myristol-7-eoyl-[acyl-carrier protein] + Acyl carrier protein + CO2 in the cytosol. 3-oxoacyl-[acyl-carrier-protein] synthase (n-C14:1) (EC 2.3.1.41), encoded by fabB.
- 3-oxo-cis-myristol-7-eoyl-[acyl-carrier protein] + H+ + NADPH => (R)-3-hydroxy-cis-myristol-7-eoyl-[acyl-carrier protein] + NADP+ in the cytosol. 3-oxoacyl-[acyl-carrier-protein] reductase (n-C14:1) (EC 1.1.1.100), encoded by fabG.
- (R)-3-hydroxy-cis-myristol-7-eoyl-[acyl-carrier protein] => H2O + Trans-3-cis-7-myristoleoyl-[acyl-carrier protein] in the cytosol. 3-hydroxyacyl-[acyl-carrier-protein] dehydratase (n-C14:1) (EC 4.2.1.61), encoded by fabA or fabZ.
- H+ + NADH + Trans-3-cis-7-myristoleoyl-[acyl-carrier protein] => NAD+ + Cis-tetradec-7-enoyl-[acyl-carrier protein] (n-C14:1) in the cytosol. Enoyl-[acyl-carrier-protein] reductase (NADH) (n-C14:1) (EC 1.3.1.9), encoded by fabI.
- H+ + NADPH + Trans-3-cis-7-myristoleoyl-[acyl-carrier protein] => NADP+ + Cis-tetradec-7-enoyl-[acyl-carrier protein] (n-C14:1) in the cytosol. Enoyl-[acyl-carrier-protein] reductase (NADPH) (n-C14:1) (EC 1.3.1.10), encoded by fabI.
- H+ + NADPH + Trans-3-cis-5-dodecenoyl-[acyl-carrier protein] => Cis-dodec-5-enoyl-[acyl-carrier protein] (n-C12:1) + NADP+ in the cytosol. Enoyl-[acyl-carrier-protein] reductase (NADPH) (n-C12:1) (EC 1.3.1.10), encoded by fabI.
- H+ + NADPH + Trans-Oct-2-enoyl-[acyl-carrier protein] => NADP+ + Octanoyl-ACP (n-C8:0ACP) in the cytosol. Enoyl-[acyl-carrier-protein] reductase (NADPH) (n-C8:0) (EC 2.3.1.86), encoded by fabI.
- H+ + NADPH + Trans-Hex-2-enoyl-[acyl-carrier protein] => Hexanoyl-ACP (n-C6:0ACP) + NADP+ in the cytosol. Enoyl-[acyl-carrier-protein] reductase (NADPH) (n-C6:0) (EC 2.3.1.86), encoded by fabI.
- But-2-enoyl-[acyl-carrier protein] + H+ + NADPH => Butyryl-ACP (n-C4:0ACP) + NADP+ in the cytosol. Enoyl-[acyl-carrier-protein] reductase (NADPH) (n-C4:0) (EC 2.3.1.86), encoded by fabI.
- 2 D-Alanine + ATP <=> ADP + D-Alanyl-D-alanine + H+ + Phosphate in the cytosol. D-alanine-D-alanine ligase (reversible) (EC 6.3.2.4), encoded by ddlA or ddlB.
- D-Alanyl-D-alanine + ATP + UDP-N-acetylmuramoyl-L-alanyl-D-gamma-glutamyl-meso-2,6-diaminopimelate => ADP + H+ + Phosphate + UDP-N-acetylmuramoyl-L-alanyl-D-glutamyl-meso-2,6-diaminopimeloyl-D-alanyl-D-alanine in the cytosol. UDP-N-acetylmuramoyl-L-alanyl-D-glutamyl-meso-2,6-diaminopimeloyl-D-alanyl-D-alanine synthetase (EC 6.3.2.10), encoded by murF.
- Undecaprenyl phosphate + UDP-N-acetylmuramoyl-L-alanyl-D-glutamyl-meso-2,6-diaminopimeloyl-D-alanyl-D-alanine => Undecaprenyl-diphospho-N-acetylmuramoyl-L-alanyl-D-glutamyl-meso-2,6-diaminopimeloyl-D-alanyl-D-alanine + UMP in the cytosol. Phospho-N-acetylmuramoyl-pentapeptide-transferase (meso-2,6-diaminopimelate) (EC 2.7.8.13), encoded by mraY.
- UDP-N-acetyl-D-glucosamine + Undecaprenyl-diphospho-N-acetylmuramoyl-L-alanyl-D-glutamyl-meso-2,6-diaminopimeloyl-D-alanyl-D-alanine => H+ + Undecaprenyl-diphospho-N-acetylmuramoyl-(N-acetylglucosamine)-L-ala-D-glu-meso-2,6-diaminopimeloyl-D-ala-D-ala + UDP in the cytosol. UDP-N-acetylglucosamine-N-acetylmuramyl-(pentapeptide)pyrophosphoryl-undecaprenol N-acetylglucosamine transferase (EC 2.4.1.227), encoded by murG.
- Ethanolamine => Acetaldehyde + Ammonium in the cytosol. Ethanolamine ammonia-lyase (EC 4.3.1.7), encoded by eutC and eutB.
- ATP [cytosol] + CoA [cytosol] + Decanoate (n-C10:0) [periplasm] + H+ [periplasm] => AMP [cytosol] + Decanoyl-CoA (n-C10:0CoA) [cytosol] + H+ [cytosol] + Diphosphate [cytosol]. Fatty-acid-CoA ligase (decanoate transport via vectoral Co-A coupling), encoded by fadD or fadK.
- Decanoyl-CoA (n-C10:0CoA) + H2O => CoA + Decanoate (n-C10:0) + H+ in the cytosol. Fatty-acid-CoA thioesterase (decanoate) (EC 3.1.2.2), encoded by tesB.
- ATP [cytosol] + CoA [cytosol] + Dodecanoate (n-C12:0) [periplasm] + H+ [periplasm] => AMP [cytosol] + Dodecanoyl-CoA (n-C12:0CoA) [cytosol] + H+ [cytosol] + Diphosphate [cytosol]. Fatty-acid-CoA ligase (dodecanoate transport via vectoral Co-A coupling), encoded by fadK or fadD.
- Dodecanoyl-CoA (n-C12:0CoA) + H2O => CoA + Dodecanoate (n-C12:0) + H+ in the cytosol. Fatty-acid-CoA thioesterase (dodecanoate) (EC 3.1.2.2), encoded by tesB.
- ATP [cytosol] + CoA [cytosol] + H+ [periplasm] + Tetradecanoate (n-C14:0) [periplasm] => AMP [cytosol] + H+ [cytosol] + Diphosphate [cytosol] + Tetradecanoyl-CoA (n-C14:0CoA) [cytosol]. Fatty-acid-CoA ligase (tetradecanoate transport via vectoral Co-A coupling), encoded by fadK or fadD.
- H2O + Tetradecanoyl-CoA (n-C14:0CoA) => CoA + H+ + Tetradecanoate (n-C14:0) in the cytosol. Fatty-acid-CoA thioesterase (tetradecanoate) (EC 3.1.2.2), encoded by tesB.
- ATP [cytosol] + CoA [cytosol] + H+ [periplasm] + Tetradecenoate (n-C14:1) [periplasm] => AMP [cytosol] + H+ [cytosol] + Diphosphate [cytosol] + Tetradecenoyl-CoA (n-C14:1CoA) [cytosol]. Fatty-acid-CoA ligase (tetradecenoate transport via vectoral Co-A coupling), encoded by fadK or fadD.
- H2O + Tetradecenoyl-CoA (n-C14:1CoA) => CoA + H+ + Tetradecenoate (n-C14:1) in the cytosol. Fatty-acid-CoA thioesterase (tetradecenoate), encoded by tesB.
- ATP [cytosol] + CoA [cytosol] + H+ [periplasm] + Hexadecanoate (n-C16:0) [periplasm] => AMP [cytosol] + H+ [cytosol] + Palmitoyl-CoA (n-C16:0CoA) [cytosol] + Diphosphate [cytosol]. Fatty-acid-CoA ligase (hexadecanoate transport via vectoral Co-A coupling), encoded by fadK or fadD.
- H2O + Palmitoyl-CoA (n-C16:0CoA) => CoA + H+ + Hexadecanoate (n-C16:0) in the cytosol. Fatty-acid-CoA thioesterase (hexadecanoate) (EC 3.1.2.2, 3.1.2.22), encoded by tesB.
- ATP [cytosol] + CoA [cytosol] + H+ [periplasm] + Hexadecenoate (n-C16:1) [periplasm] => AMP [cytosol] + H+ [cytosol] + Hexadecenoyl-CoA (n-C16:1CoA) [cytosol] + Diphosphate [cytosol]. Fatty-acid-CoA ligase (hexadecenoate transport via vectoral Co-A coupling), encoded by fadD or fadK.
- H2O + Hexadecenoyl-CoA (n-C16:1CoA) => CoA + H+ + Hexadecenoate (n-C16:1) in the cytosol. Fatty-acid-CoA thioesterase (hexadecenoate), encoded by tesB.
- ATP [cytosol] + CoA [cytosol] + H+ [periplasm] + Octadecanoate (n-C18:0) [periplasm] => AMP [cytosol] + H+ [cytosol] + Diphosphate [cytosol] + Stearoyl-CoA (n-C18:0CoA) [cytosol]. Fatty-acid-CoA ligase (octadecanoate transport via vectoral Co-A coupling), encoded by fadK or fadD.
- H2O + Stearoyl-CoA (n-C18:0CoA) => CoA + H+ + Octadecanoate (n-C18:0) in the cytosol. Fatty-acid-CoA thioesterase (octadecanoate) (EC 3.1.2.2), encoded by tesB.
- ATP [cytosol] + CoA [cytosol] + H+ [periplasm] + Octadecenoate (n-C18:1) [periplasm] => AMP [cytosol] + H+ [cytosol] + Octadecenoyl-CoA (n-C18:1CoA) [cytosol] + Diphosphate [cytosol]. Fatty-acid-CoA ligase (octadecenoate transport via vectoral Co-A coupling), encoded by fadD or fadK.
- H2O + Octadecenoyl-CoA (n-C18:1CoA) => CoA + H+ + Octadecenoate (n-C18:1) in the cytosol. Fatty-acid-CoA thioesterase (octadecenoate), encoded by tesB.
- ATP [cytosol] + CoA [cytosol] + H+ [periplasm] + Hexanoate (n-C6:0) [periplasm] => AMP [cytosol] + H+ [cytosol] + Hexanoyl-CoA (n-C6:0CoA) [cytosol] + Diphosphate [cytosol]. Fatty-acid-CoA ligase (hexanoate transport via vectoral Co-A coupling), encoded by fadD or fadK.
- H2O + Hexanoyl-CoA (n-C6:0CoA) => CoA + H+ + Hexanoate (n-C6:0) in the cytosol. Fatty-acid-CoA thioesterase (hexanoate), encoded by tesB.
- ATP [cytosol] + CoA [cytosol] + H+ [periplasm] + Octanoate (n-C8:0) [periplasm] => AMP [cytosol] + H+ [cytosol] + Octanoyl-CoA (n-C8:0CoA) [cytosol] + Diphosphate [cytosol]. Fatty-acid-CoA ligase (octanoate transport via vectoral Co-A coupling), encoded by fadD or fadK.
- H2O + Octanoyl-CoA (n-C8:0CoA) => CoA + H+ + Octanoate (n-C8:0) in the cytosol. Fatty-acid-CoA thioesterase (octanoate), encoded by tesB.
- Acetyl-CoA + D-Glucosamine 1-phosphate => N-Acetyl-D-glucosamine 1-phosphate + CoA + H+ in the cytosol. Glucosamine-1-phosphate N-acetyltransferase (EC 2.3.1.157, 2.3.1.4), encoded by glmU.
- N-Acetyl-D-glucosamine 1-phosphate + H+ + UTP => Diphosphate + UDP-N-acetyl-D-glucosamine in the cytosol. UDP-N-acetylglucosamine diphosphorylase (EC 2.7.7.23), encoded by glmU.
- UDP-N-acetyl-D-glucosamine + Undecaprenyl phosphate => UMP + Undecaprenyl diphospho N-acetyl-glucosamine in the cytosol. UDP-N-acetylglucosamine:undecaprenylphosphate N-acetylglucosamine -1-phosphate transferase, encoded by wecA.
- UDP-N-acetyl-D-mannosaminouronate + Undecaprenyl diphospho N-acetyl-glucosamine => H+ + UDP + Undecaprenyl-diphospho-N-acetylglucosamine-N-acetylmannosaminuronate in the cytosol. UDP-N-acetyl-D-mannosaminuronic acid transferase (EC 2.4.1.180), encoded by rffM.
- DTDP-4-acetamido-4,6-dideoxy-D-galactose + Undecaprenyl-diphospho-N-acetylglucosamine-N-acetylmannosaminuronate => DTDP + H+ + Undecaprenyl-diphospho N-acetylglucosamine-N-acetylmannosaminuronate-N-acetamido-4,6-dideoxy-D-galactose in the cytosol. DTDP-N-4-acetamido-4,6-dideoxy-D-galactose transferase (EC 2.4.1.325), encoded by wecF.
- UDP-N-acetyl-D-glucosamine <=> UDP-N-acetyl-D-mannosamine in the cytosol. UDP-N-acetylglucosamine 2-epimerase (EC 5.1.3.14), encoded by wecB.
- H2O + 2 NAD+ + UDP-N-acetyl-D-mannosamine => 3 H+ + 2 NADH + UDP-N-acetyl-D-mannosaminouronate in the cytosol. UDP-N-acetyl-D-mannosamine oxidoreductase (EC 1.1.1.336), encoded by wecC.
- Phosphoenolpyruvate + UDP-N-acetyl-D-glucosamine => Phosphate + UDP-N-acetyl-3-O-(1-carboxyvinyl)-D-glucosamine in the cytosol. UDP-N-acetylglucosamine 1-carboxyvinyltransferase (EC 2.5.1.7), encoded by murA.
- H+ + NADPH + UDP-N-acetyl-3-O-(1-carboxyvinyl)-D-glucosamine => NADP+ + UDP-N-acetylmuramate in the cytosol. UDP-N-acetylenolpyruvoylglucosamine reductase (EC 1.3.1.98), encoded by murB.
- L-Alanine + ATP + UDP-N-acetylmuramate => ADP + H+ + Phosphate + UDP-N-acetylmuramoyl-L-alanine in the cytosol. UDP-N-acetylmuramoyl-L-alanine synthetase (EC 6.3.2.8), encoded by murC.
- ATP + D-Glutamate + UDP-N-acetylmuramoyl-L-alanine => ADP + H+ + Phosphate + UDP-N-acetylmuramoyl-L-alanyl-D-glutamate in the cytosol. UDP-N-acetylmuramoyl-L-alanyl-D-glutamate synthetase (EC 6.3.2.9), encoded by murD.
- Meso-2,6-Diaminoheptanedioate + ATP + UDP-N-acetylmuramoyl-L-alanyl-D-glutamate => ADP + H+ + Phosphate + UDP-N-acetylmuramoyl-L-alanyl-D-gamma-glutamyl-meso-2,6-diaminopimelate in the cytosol. UDP-N-acetylmuramoyl-L-alanyl-D-glutamyl-meso-2,6-diaminopimelate synthetase (EC 6.3.2.13), encoded by murE.
- DTTP + D-Glucose 1-phosphate + H+ => DTDPglucose + Diphosphate in the cytosol. Glucose-1-phosphate thymidylyltransferase (EC 2.7.7.24), encoded by rfbA or rffH.
- DTDPglucose => DTDP-4-dehydro-6-deoxy-D-glucose + H2O in the cytosol. DTDPglucose 4,6-dehydratase (EC 4.2.1.46), encoded by rffG or rfbB.
- DTDP-4-dehydro-6-deoxy-D-glucose + L-Glutamate => 2-Oxoglutarate + DTDP-4-amino-4,6-dideoxy-D-galactose in the cytosol. DTDP-4-amino-4,6-dideoxy-D-glucose transaminase (EC 2.6.1.59), encoded by wecE.
- Acetyl-CoA + DTDP-4-amino-4,6-dideoxy-D-galactose => CoA + DTDP-4-acetamido-4,6-dideoxy-D-galactose + H+ in the cytosol. DTDP-4-amino-4,6-dideoxy-D-glucose acetyltransferase (EC 2.3.1.210), encoded by rffC.
- DTDP-4-dehydro-6-deoxy-D-glucose => DTDP-4-dehydro-6-deoxy-L-mannose in the cytosol. DTDP-4-dehydrorhamnose 3,5-epimerase (EC 5.1.3.13), encoded by rfbC.
- DTDP-4-dehydro-6-deoxy-L-mannose + H+ + NADPH => DTDP-L-rhamnose + NADP+ in the cytosol. DTDP-4-dehydrorhamnose reductase (EC 1.1.1.133), encoded by rfbD.
- D-Glucose 1-phosphate + H+ + UTP => Diphosphate + UDPglucose in the cytosol. UTP-glucose-1-phosphate uridylyltransferase (irreversible) (EC 2.7.7.64, 2.7.7.9), encoded by galU.
- H2O + 2 NAD+ + UDPglucose => 3 H+ + 2 NADH + UDP-D-glucuronate in the cytosol. UDPglucose 6-dehydrogenase (EC 1.1.1.22), encoded by ugd.
- D-Fructose 6-phosphate + L-Glutamine => D-Glucosamine 6-phosphate + L-Glutamate in the cytosol. Glutamine-fructose-6-phosphate transaminase (EC 2.6.1.16), encoded by glmS.
- D-Glucosamine 1-phosphate <=> D-Glucosamine 6-phosphate in the cytosol. Phosphoglucosamine mutase (EC 5.4.2.10), encoded by glmM.
- D-Glutamate <=> L-Glutamate in the cytosol. Glutamate racemase (EC 5.1.1.3), encoded by murI.
- H2O + 1D-myo-Inositol 1-phosphate => Myo-Inositol + Phosphate in the cytosol. Myo-inositol 1-phosphatase (EC 3.1.3.25), encoded by suhB.
- H2O + Undecaprenyl diphosphate => H+ + Phosphate + Undecaprenyl phosphate in the cytosol. Undecaprenyl-diphosphatase, encoded by ybjG or pgpB or bacA.
- H2O + Undecaprenyl diphosphate => H+ + Phosphate + Undecaprenyl phosphate in the periplasm. Undecaprenyl-diphosphatase (periplasm), encoded by pgpB or bacA or ybjG.
- UDPgalactose => UDP-D-galacto-1,4-furanose in the cytosol. UDPgalactopyranose mutase (EC 5.4.99.9), encoded by glf.
- GDP-4-dehydro-6-deoxy-D-mannose => GDP-4-oxo-L-fucose in the cytosol. GDP-4-dehydro-6-deoxy-D-mannose epimerase (EC 5), encoded by fcl.
- GDP-4-oxo-L-fucose + H+ + NADPH => GDP-L-fucose + NADP+ in the cytosol. GDP-4-oxo-L-fucose reductase (EC 1.1.1.271), encoded by fcl.
- GDP-D-mannose + H2O => GDP + H+ + D-Mannose in the cytosol. GDP-mannose mannosyl hydrolase, encoded by gmm.
- GDP-D-mannose + H2O => GMP + 2 H+ + D-Mannose 1-phosphate in the cytosol. GDP-mannose phyrophosphatase (EC 3.6.1.-, 3.6.1.21), encoded by nudK.
- GDP + H+ + D-Mannose 1-phosphate => GDP-D-mannose + Phosphate in the cytosol. Mannose-1-phosphate guanylyltransferase (GDP) (EC 2.7.7.22), encoded by cpsB.
- GDP-D-mannose => GDP-4-dehydro-6-deoxy-D-mannose + H2O in the cytosol. GDP-D-mannose dehydratase (EC 4.2.1.47), encoded by gmd.

Genes: fabA, fabZ, fabG, fabB, fabF, aas, acpP, wecF, wecA, rffM, ddlA, ddlB, fabI, eutC, eutB, acpH, tesB, fadD, fadK, glmU, rfbA, rffH, galU, fcl, gmm, nudK, glmS, murI, gmd, cpsB, suhB, mraY, glmM, rffC, wecE, rfbC, rfbD, rffG, rfbB, murE, wecC, wecB, murA, murG, murD, murC, murB, ybjG, pgpB, bacA, glf, ugd, murF